Lactobacillus agilis strain UMNLA1 (Tjmoutinho/Lactobacillus): Fructose and mannose metabolism
Organism: Ligilactobacillus agilis
8 reactions and 8 genes.
The model file names no subsystems; reactions are grouped by the subsystem or pathway that their identifiers have in BiGG, VMH, KEGG or MetaCyc, so a group may be only a fragment of its pathway.

- NAD + Sorbitol 6-phosphate ⇌ NADH + H+ + D-fructose-6-phosphate in the cytosol. D-sorbitol-6-phosphate:NAD 2-oxidoreductase (EC 1.1.1.140), encoded by 1601_._14_._peg_._1922 or 1601_._14_._peg_._1922.
- ATP + L-Fucose ⇌ ADP + H+ + L-Fucose 1-phosphate in the cytosol. ATP:6-deoxy-L-galactose 1-phosphotransferase (EC 2.7.1.52), encoded by 1601_._14_._peg_._1571.
- ATP + D-Fructose ⇌ ADP + H+ + D-fructose-1-phosphate in the cytosol. ATP:D-fructose 1-phosphotransferase (EC 2.7.1.3), encoded by 1601_._14_._peg_._2148.
- ATP + D-fructose-1-phosphate ⇌ ADP + H+ + D-fructose-1,6-bisphosphate in the cytosol. ATP:D-fructose-1-phosphate 6-phosphotransferase (EC 2.7.1.56), encoded by 1601_._14_._peg_._1571 or 1601_._14_._peg_._1444.
- D-fructose-1-phosphate ⇌ Glycerone-phosphate + D-Glyceraldehyde in the cytosol. D-Fructose 1-phosphate D-glyceraldehyde-3-phosphate-lyase (EC 4.1.2.13), encoded by 1601_._14_._peg_._1175.
- L-Rhamnulose 1-phosphate ⇌ Glycerone-phosphate + L-Lactaldehyde in the cytosol. L-Rhamnulose-1-phosphate lactaldehyde-lyase (EC 4.1.2.19), encoded by 1601_._14_._peg_._403.
- ATP + D-Glyceraldehyde ⇌ ADP + H+ + Glyceraldehyde3-phosphate in the cytosol. ATP:D-glyceraldehyde 3-phosphotransferase (EC 2.7.1.28), encoded by 1601_._14_._peg_._1847.
- D-mannose-6-phosphate ⇌ D-Mannose1-phosphate in the cytosol. D-Mannose 6-phosphate 1,6-phosphomutase (EC 5.4.2.8), encoded by 1601_._14_._peg_._1246.

Genes: 1601_._14_._peg_._1847, 1601_._14_._peg_._1571, 1601_._14_._peg_._1444, 1601_._14_._peg_._1922, 1601_._14_._peg_._2148, 1601_._14_._peg_._1175, 1601_._14_._peg_._403, 1601_._14_._peg_._1246